Fucose and Rhamnose Degradation (SMP0402970)

Organism: Escherichia coli IAI1
Category: Metabolite Pathway / Metabolic
Propagated by homology from SMP0000846

Summary:
In E. coli, L-fucose and L-rhamnose are metabolized through parallel pathways. The pathways converge after their corresponding aldolase reactions yielding the same products: lactaldehye. Proton symporter can facilitate the import of alpha-L-rhamnopyranose, methylpentose and beta-L-rhamnopyranose into cell for further metabolism, which allow E.coli to grow with carbon and energy. For alpha-L-rhamnopyranose, it is isomerized by a l-rhamnose mutarotase resulting in a beta-L-rhamnopyranose which is then isomerized into a keto-L-rhamnulose by a l-rhamnose isomerase. The keto-L-rhamnulose spontaneously changes into a L-rhamnulofuranose which is phosphorylated by a rhamnulokinase resulting in a L-rhamnulose 1-phosphate. This compound reacts with a rhamnulose-1-phosphate aldolase resulting in a dihydroxyacetone phosphate and a lactaldehyde. For beta-L-rhamnopyranose, it is isomerized by a L-fucose mutarotase resulting in a alpha-L-fucopyranose. This compound is then isomerized by an L-fucose isomerase resulting in a L-fuculose which in turn gets phosphorylated into an L-fuculose 1-phosphate through an L-fuculokinase. The compound L-fuculose 1-phosphate reacts with an L-fuculose phosphate aldolase through a dihydroxyacetone phosphate and a lactaldehyde. Two pathways can both be used for degrading L-lactaldehyde, which the aerobic pathway facilitates the conversion from L-lactic acid to pyruvic acid via L-lactate dehydrogenase, and the anaerobic pathway facilitates conversion from lactaldehyde to propane-1,2-diol via lactaldehyde reductase. Under aerobic conditions, L-lactaldehyde is oxidized in two steps to pyruvate, thereby channeling all the carbons from fucose or rhamnose into central metabolic pathways. Under anaerobic conditions, L-lactaldehyde is reduced to L-1,2-propanediol, which is secreted into the environment.

References:
PMID 2553671, PMID 2664711, PMID 9278503, PMID 16738553, PMID 9367760, PMID 1917845, PMID 9097039, PMID 2661535, PMID 8407843, PMID 8041620